The Consensus Genome-Scale Metabolic Model of Yeast (hongzhonglu/digital_cell_course): Terpenoid backbone biosynthesis
Organism: Saccharomyces cerevisiae S288C
8 reactions and 8 genes.

1. hydroxymethylglutaryl CoA reductase, EC 1.1.1.34
   3-hydroxy-3-methylglutaryl-CoA + 2 H+ + 2 NADPH -> (R)-mevalonate + CoA + 2 NADP(+)  (cytoplasm)
   Genes: HMG2 or HMG1
   Note: alternative MetaNetX ID MNXR100659 (PR #220)

2. mevalonate kinase (atp), EC 2.7.1.36
   (R)-mevalonate + ATP -> (R)-5-phosphomevalonic acid + ADP + H+  (cytoplasm)
   Genes: ERG12

3. phosphomevalonate kinase, EC 2.7.4.2
   (R)-5-phosphomevalonic acid + ATP -> (R)-5-diphosphomevalonic acid + ADP  (cytoplasm)
   Genes: ERG8

4. mevalonate pyrophoshate decarboxylase, EC 4.1.1.33
   (R)-5-diphosphomevalonic acid + ATP -> ADP + CO2 + isopentenyl diphosphate + phosphate  (cytoplasm)
   Genes: MVD1

5. dimethylallyltranstransferase, EC 2.5.1.1, 2.5.1.10
   isopentenyl diphosphate + prenyl diphosphate(3-) -> diphosphate + geranyl diphosphate  (cytoplasm)
   Genes: ERG20

6. geranyltranstransferase, EC 2.5.1.1, 2.5.1.10
   geranyl diphosphate + isopentenyl diphosphate -> farnesyl diphosphate + diphosphate  (cytoplasm)
   Genes: ERG20

7. isopentenyl-diphosphate D-isomerase, EC 5.3.3.2
   isopentenyl diphosphate <-> prenyl diphosphate(3-)  (cytoplasm)
   Genes: IDI1

8. hydroxymethylglutaryl CoA synthase, EC 2.3.3.10
   acetoacetyl-CoA + acetyl-CoA + H2O -> 3-hydroxy-3-methylglutaryl-CoA + CoA + H+  (mitochondrion)
   Genes: ERG13